One subsystem of iJO1366 (dn8-bit/Muacc), a genome-scale metabolic model of Escherichia coli str. K-12 substr. MG1655: 22 reactions and 33 genes.

- D-Glycerate 2-phosphate ⇌ H2O + Phosphoenolpyruvate in the cytoplasm. enolase (EC 4.2.1.11), encoded by eno [b2779].
- H+ + Phosphoenolpyruvate + ADP → Pyruvate + ATP in the cytoplasm. pyruvate kinase (EC 2.7.1.40), encoded by pykA [b1854] or pykF [b1676].
- Pyruvate + ATP + H2O → AMP + 2 H+ + Phosphoenolpyruvate + Phosphate in the cytoplasm. phosphoenolpyruvate synthase (EC 2.7.9.2), encoded by ppsA [b1702].
- CoA + NAD+ + Pyruvate → NADH + CO2 + Acetyl-CoA in the cytoplasm. pyruvate dehydrogenase (EC 1.2.1, 1.2.1.51, 1.2.4.1), encoded by (aceE [b0114] and aceF [b0115]) and lpd [b0116].
- D-Glucose 1-phosphate + H2O → D-Glucose + Phosphate in the periplasm. Glucose-1-phosphatase (EC 3.1.3.10), encoded by agp [b1002].
- D-Glycerate 2-phosphate ⇌ 3-Phospho-D-glycerate in the cytoplasm. phosphoglycerate mutase (EC 5.4.2.1), encoded by (gpmM [b3612] or ytjC [b4395]) or gpmA [b0755].
- 3-Phospho-D-glycerate + ATP ⇌ 3-Phospho-D-glyceroyl phosphate + ADP in the cytoplasm. phosphoglycerate kinase (EC 2.7.2.3), encoded by pgk [b2926].
- NAD+ + Glyceraldehyde 3-phosphate + Phosphate ⇌ H+ + 3-Phospho-D-glyceroyl phosphate + NADH in the cytoplasm. glyceraldehyde-3-phosphate dehydrogenase (EC 1.2.1.12), encoded by gapA [b1779].
- H2O + D-Fructose 1,6-bisphosphate → D-Fructose 6-phosphate + Phosphate in the cytoplasm. fructose-bisphosphatase (EC 3.1.3.11), encoded by (glpX [b3925] or fbp [b4232]) or yggF [b2930].
- D-Fructose 6-phosphate ⇌ Dihydroxyacetone + Glyceraldehyde 3-phosphate in the cytoplasm. fructose 6-phosphate aldolase (EC 4.1.2), encoded by fsaA [b0825] or fsaB [b3946].
- D-Fructose 1,6-bisphosphate ⇌ Glyceraldehyde 3-phosphate + Dihydroxyacetone phosphate in the cytoplasm. fructose-bisphosphate aldolase (EC 4.1.2.13), encoded by (fbaB [b2097] or ydjI [b1773]) or fbaA [b2925].
- Dihydroxyacetone phosphate ⇌ Glyceraldehyde 3-phosphate in the cytoplasm. triose-phosphate isomerase (EC 5.3.1.1), encoded by tpiA [b3919].
- D-Fructose 6-phosphate + ATP → H+ + D-Fructose 1,6-bisphosphate + ADP in the cytoplasm. phosphofructokinase (EC 2.7.1.11), encoded by pfkA [b3916] or pfkB [b1723].
- D-Glucose 6-phosphate ⇌ D-Fructose 6-phosphate in the cytoplasm. glucose-6-phosphate isomerase (EC 5.3.1.9), encoded by pgi [b4025].
- ADPglucose → Glycogen + H+ + ADP in the cytoplasm. glycogen synthase (ADPGlc) (EC 2.4.1.21), encoded by glgA [b3429].
- Glycogen + Phosphate → D-Glucose 1-phosphate in the cytoplasm. glycogen phosphorylase (EC 2.4.1.1), encoded by glgP [b3428] or malP [b3417].
- H+ + ATP + D-Glucose 1-phosphate → Diphosphate + ADPglucose in the cytoplasm. glucose-1-phosphate adenylyltransferase (EC 2.7.7.27), encoded by glgC [b3430].
- Glycogen → branching glycogen in the cytoplasm. 1,4-alpha-glucan branching enzyme (glycogen -> bglycogen) (EC 2.4.1.18), encoded by glgB [b3432].
- Phosphate + branching glycogen → D-Glucose 1-phosphate in the cytoplasm. glycogen phosphorylase (EC 2.4.1.1), encoded by malP [b3417] or glgP [b3428].
- branching glycogen → Glycogen in the cytoplasm. glycogen debranching enzyme (bglycogen -> glycogen) (EC 2.4.1.18), encoded by glgX [b3431].
- D-Glucose + ATP → D-Glucose 6-phosphate + H+ + ADP in the cytoplasm. hexokinase (D-glucose:ATP) (EC 2.7.1.1), encoded by glk [b2388].
- D-Glucose 6-phosphate + H2O → D-Glucose + Phosphate in the cytoplasm. glucose-6-phosphate phosphatase (EC 3.1.3.9), encoded by ybiV [b0822].

Subsystem: Glycolysis/Gluconeogenesis